β-alaninebiosynthesisII in an organism or community that the file does not name
Subsystem of PlantCoreMetabolism v2.0.0 (cropsinsilico/tissue-specific-FBA-models), a genome-scale metabolic model of an organism or community that the file does not name. It holds 4 reactions.

1. PROPCOASYN-RXN:NIL, EC 1.3.99.3
   PROPIONYL-COA + NAD -> ACRYLYL-COA + NADH + H+  (peroxisome)

2. RXN-6383:NIL, EC 4.2.1.17
   3-HYDROXY-PROPIONYL-COA <-> H2O + ACRYLYL-COA + 4 H+  (peroxisome)

3. RXN-6384:NIL, EC 3.1.2.4
   H2O + 3-HYDROXY-PROPIONYL-COA -> 5 H+ + CO-A + 3-HYDROXY-PROPIONATE  (peroxisome)

4. 3-HYDROXYPROPIONATE-DEHYDROGENASE-RXN:NIL, EC 1.1.1.59
   NAD + 3-HYDROXY-PROPIONATE -> H+ + NADH + MALONATE-S-ALD  (mitochondrion)